outputD (diCenzo-GC/Tn-Core): Citrate cycle (TCA cycle)
Organism: an organism or community that the file does not name
12 reactions and 10 genes.
The model file names no subsystems; reactions are grouped by the subsystem or pathway that their identifiers have in BiGG, VMH, KEGG or MetaCyc, so a group may be only a fragment of its pathway.

1. Isocitrate:NADP+ oxidoreductase (decarboxylating) (rxn01387_c0), EC 1.1.1.42
   NADP + Isocitrate <=> H+ + NADPH + Oxalosuccinate  (cytosol)
   Genes: smc00480

2. Oxalosuccinate:NADP+ oxidoreductase (decarboxylating) (rxn00199_c0), EC 1.1.1.42, 4.1.1.-
   H+ + Oxalosuccinate => CO2 + 2-Oxoglutarate  (cytosol)
   Genes: smc00480

3. 2-Oxoglutarate:Thiamin diphosphate 2-oxidoreductase(decarboxylating (rxn00441_c0), EC 1.2.4.2
   H+ + 2-Oxoglutarate + TPP => CO2 + 3-Carboxy-1-hydroxypropyl-ThPP  (cytosol)
   Genes: smc02482

4. 3-Carboxy-1-hydroxypropyl-ThPP:lipoamde (rxn02376_c0), EC 1.2.4.2
   Lipoamide + 3-Carboxy-1-hydroxypropyl-ThPP => TPP + S-Succinyldihydrolipoamide  (cytosol)
   Genes: smc02482

5. succinyl-CoA:enzyme N6-(dihydrolipoyl)lysine S-succinyltransferase (rxn01872_c0), EC 2.3.1.61
   Dihydrolipoamide + Succinyl-CoA <=> CoA + S-Succinyldihydrolipoamide  (cytosol)
   Genes: smc02483 and smc02482

6. (S)-malate:NAD+ oxidoreductase (rxn00248_c0), EC 1.1.1.299, 1.1.1.37
   NAD + L-Malate <=> H+ + NADH + Oxaloacetate  (cytosol)
   Genes: smc02479

7. Citrate oxaloacetate-lyase ((pro-3S)-CH2COO- -> acetyl-CoA) (rxn00256_c0), EC 2.3.3.1, 2.3.3.16, 2.3.3.3
   Acetyl-CoA + H2O + Oxaloacetate => H+ + CoA + Citrate  (cytosol)
   Genes: smc02087

8. citrate hydro-lyase (rxn00974_c0), EC 4.2.1.3, 4.2.1.4
   Citrate <=> H2O + cis-Aconitate  (cytosol)
   Genes: smc03846

9. isocitrate hydro-lyase (rxn01388_c0), EC 4.2.1.3
   Isocitrate <=> H2O + cis-Aconitate  (cytosol)
   Genes: smc03846

10. Pyruvate:carbon-dioxide ligase (ADP-forming) (rxn00250_c0), EC 6.4.1.1
   ATP + H2CO3 + Pyruvate <=> H+ + ADP + Phosphate + Oxaloacetate  (cytosol)
   Genes: smc03895

11. (S)-Malate hydro-lyase (rxn00799_c0), EC 4.2.1.2
   L-Malate <=> Fumarate + H2O  (cytosol)
   Genes: smc00149

12. Succinate:CoA ligase (ADP-forming) (rxn00285_c0), EC 6.2.1.5
   ATP + CoA + Succinate <=> ADP + Phosphate + Succinyl-CoA  (cytosol)
   Genes: smc02480 and smc02481